Pathway: Metabolic pathways - Helicobacter gastrofelis (part 1 of 4)
KEGG pathway hga01100
Organism: Helicobacter gastrofelis (Prokaryotes > Bacteria > Campylobacterota > Helicobacter)
Derived from the reference map by orthology, which does not show that the pathway is active here.
Only part of this genome's gene assignments is listed here.
Class: Pathway map

[Heme biosynthesis, plants and bacteria, glutamate => heme (module M00121, complete in this genome)]
(1) L-Glutamate <=> L-Glutamyl-tRNA(Glu). tRNA(Glu) + L-Glutamate + ATP <=> L-Glutamyl-tRNA(Glu) + Diphosphate + AMP (R05578, EC 6.1.1.17). Catalysed by glutamyl-tRNA synthetase: gltX1 (NHP190012_12180), gltX2 (NHP190012_13160).
(2) L-Glutamyl-tRNA(Glu) <=> (S)-4-Amino-5-oxopentanoate. L-Glutamyl-tRNA(Glu) + NADPH + H+ <=> (S)-4-Amino-5-oxopentanoate + tRNA(Glu) + NADP+ (R04109, EC 1.2.1.70). Catalysed by glutamyl-tRNA reductase: hemA (NHP190012_03550).
(3) (S)-4-Amino-5-oxopentanoate <=> 5-Aminolevulinate. 5-Aminolevulinate <=> (S)-4-Amino-5-oxopentanoate (R02272, EC 5.4.3.8). Catalysed by glutamate-1-semialdehyde 2,1-aminomutase: hemL (NHP190012_01320).
(4) 5-Aminolevulinate <=> Porphobilinogen. 2 5-Aminolevulinate <=> Porphobilinogen + 2 H2O (R00036, EC 4.2.1.24). Catalysed by porphobilinogen synthase: hemB (NHP190012_09470).
(5) Porphobilinogen <=> Hydroxymethylbilane. 4 Porphobilinogen + H2O <=> Hydroxymethylbilane + 4 Ammonia (R00084, EC 2.5.1.61). Catalysed by hydroxymethylbilane synthase: hemC (NHP190012_03580).
(6) Hydroxymethylbilane <=> Uroporphyrinogen III. Hydroxymethylbilane <=> Uroporphyrinogen III + H2O (R03165, EC 4.2.1.75). Catalysed by uroporphyrinogen-III synthase: hemD (NHP190012_06470).
(7) Uroporphyrinogen III <=> Coproporphyrinogen III. Uroporphyrinogen III <=> Coproporphyrinogen III + 4 CO2 (R03197, EC 4.1.1.37). Catalysed by uroporphyrinogen decarboxylase: hemE (NHP190012_10360).
(8) Coproporphyrinogen III <=> Protoporphyrinogen IX. Coproporphyrinogen III + 2 S-Adenosyl-L-methionine <=> Protoporphyrinogen IX + 2 CO2 + 2 L-Methionine + 2 5'-Deoxyadenosine (R06895, EC 1.3.98.3). Catalysed by oxygen-independent coproporphyrinogen III oxidase: hemN_1 (NHP190012_02240).
(9) Protoporphyrinogen IX <=> Protoporphyrin. Protoporphyrinogen IX + 3 Acceptor <=> Protoporphyrin + 3 Reduced acceptor (R12605, EC 1.3.99.-). Catalysed by protoporphyrinogen IX oxidase: hemJ (NHP190012_01500).
(10) Protoporphyrin <=> Heme. Protoporphyrin + Fe2+ <=> Heme + 2 H+ (R00310, EC 4.98.1.1). Catalysed by protoporphyrin/coproporphyrin ferrochelatase: hemH (NHP190012_02880).

[Deoxyribonucleotide biosynthesis, ADP/GDP/CDP/UDP => dATP/dGTP/dCTP/dUTP (module M00053, complete in this genome)]
(1) ADP <=> dADP. dADP + Thioredoxin disulfide + H2O <=> Thioredoxin + ADP (R02017, EC 1.17.4.1). Catalysed by ribonucleoside-diphosphate reductase alpha chain: nrdA (NHP190012_08410); ribonucleoside-diphosphate reductase beta chain: nrdB (NHP190012_08630).
(2) dADP <=> dATP. ATP + dADP <=> ADP + dATP (R01137, EC 2.7.4.6). Catalysed by nucleoside-diphosphate kinase: ndk (NHP190012_12040).
(3) New starting compound: GDP <=> dGDP. dGDP + Thioredoxin disulfide + H2O <=> GDP + Thioredoxin (R02019, EC 1.17.4.1). Catalysed by ribonucleoside-diphosphate reductase alpha chain: nrdA; ribonucleoside-diphosphate reductase beta chain: nrdB.
(4) dGDP <=> dGTP. ATP + dGDP <=> ADP + dGTP (R01857, EC 2.7.4.6). Catalysed by nucleoside-diphosphate kinase: ndk.
(5) New starting compound: CDP <=> dCDP. dCDP + Thioredoxin disulfide + H2O <=> Thioredoxin + CDP (R02024, EC 1.17.4.1). Catalysed by ribonucleoside-diphosphate reductase alpha chain: nrdA; ribonucleoside-diphosphate reductase beta chain: nrdB.
(6) dCDP <=> dCTP. ATP + dCDP <=> ADP + dCTP (R02326, EC 2.7.4.6). Catalysed by nucleoside-diphosphate kinase: ndk.
(7) New starting compound: UDP <=> dUDP. dUDP + Thioredoxin disulfide + H2O <=> Thioredoxin + UDP (R02018, EC 1.17.4.1). Catalysed by ribonucleoside-diphosphate reductase alpha chain: nrdA; ribonucleoside-diphosphate reductase beta chain: nrdB.
(8) dUDP <=> dUTP. ATP + dUDP <=> ADP + dUTP (R02331, EC 2.7.4.6). Catalysed by nucleoside-diphosphate kinase: ndk.

[Shikimate pathway, phosphoenolpyruvate + erythrose-4P => chorismate (module M00022, complete in this genome)]
(1) Phosphoenolpyruvate + D-Erythrose 4-phosphate <=> 2-Dehydro-3-deoxy-D-arabino-heptonate 7-phosphate. Phosphoenolpyruvate + D-Erythrose 4-phosphate + H2O <=> 2-Dehydro-3-deoxy-D-arabino-heptonate 7-phosphate + Orthophosphate (R01826, EC 2.5.1.54). Catalysed by 3-deoxy-7-phosphoheptulonate synthase: aroF (NHP190012_03700).
(2) 2-Dehydro-3-deoxy-D-arabino-heptonate 7-phosphate <=> 3-Dehydroquinate. 2-Dehydro-3-deoxy-D-arabino-heptonate 7-phosphate <=> 3-Dehydroquinate + Orthophosphate (R03083, EC 4.2.3.4). Catalysed by 3-dehydroquinate synthase: aroB (NHP190012_12600).
(3) 3-Dehydroquinate <=> 3-Dehydroshikimate. 3-Dehydroquinate <=> 3-Dehydroshikimate + H2O (R03084, EC 4.2.1.10). Catalysed by 3-dehydroquinate dehydratase II: aroQ (NHP190012_10790).
(4) 3-Dehydroshikimate <=> Shikimate. Shikimate + NADP+ <=> 3-Dehydroshikimate + NADPH + H+ (R02413, EC 1.1.1.25). Catalysed by shikimate dehydrogenase: aroE (NHP190012_05790).
(5) Shikimate <=> Shikimate 3-phosphate. ATP + Shikimate <=> ADP + Shikimate 3-phosphate (R02412, EC 2.7.1.71). Catalysed by shikimate kinase: aroK (NHP190012_05540).
(6) Shikimate 3-phosphate <=> 5-O-(1-Carboxyvinyl)-3-phosphoshikimate. Phosphoenolpyruvate + Shikimate 3-phosphate <=> Orthophosphate + 5-O-(1-Carboxyvinyl)-3-phosphoshikimate (R03460, EC 2.5.1.19). Catalysed by 3-phosphoshikimate 1-carboxyvinyltransferase: aroA (NHP190012_06270).
(7) 5-O-(1-Carboxyvinyl)-3-phosphoshikimate <=> Chorismate. 5-O-(1-Carboxyvinyl)-3-phosphoshikimate <=> Chorismate + Orthophosphate (R01714, EC 4.2.3.5). Catalysed by chorismate synthase: aroC (NHP190012_02260).

[Citrate cycle, first carbon oxidation, oxaloacetate => 2-oxoglutarate (module M00010, complete in this genome)]
(1) Oxaloacetate + Acetyl-CoA <=> Citrate. Citrate + CoA <=> Acetyl-CoA + H2O + Oxaloacetate (R00351, EC 2.3.3.1). Catalysed by citrate synthase: gltA (NHP190012_08840).
(2) Citrate <=> Isocitrate. Citrate <=> cis-Aconitate + H2O (R01325, EC 4.2.1.3). Catalysed by aconitate hydratase 2 / 2-methylisocitrate dehydratase: acnB (NHP190012_12440). Then: Isocitrate <=> cis-Aconitate + H2O (R01900, EC 4.2.1.3). Catalysed by aconitate hydratase 2 / 2-methylisocitrate dehydratase: acnB. Alternatively: Citrate <=> Isocitrate (R01324, EC 4.2.1.3). Catalysed by aconitate hydratase 2 / 2-methylisocitrate dehydratase: acnB.
(3) Isocitrate <=> 2-Oxoglutarate. Isocitrate + NADP+ <=> Oxalosuccinate + NADPH + H+ (R01899, EC 1.1.1.42). Catalysed by isocitrate dehydrogenase: icd (NHP190012_08870). Then: Oxalosuccinate <=> 2-Oxoglutarate + CO2 (R00268, EC 1.1.1.42). Catalysed by isocitrate dehydrogenase: icd. Alternatively: Isocitrate + NADP+ <=> 2-Oxoglutarate + CO2 + NADPH + H+ (R00267, EC 1.1.1.42). Catalysed by isocitrate dehydrogenase: icd.

[Pyrimidine deoxyribonucleotide biosynthesis, UDP => dTTP (module M00938, complete in this genome)]
(1) UDP <=> dUDP. Reaction R02018 (nrdA, nrdB), as in step 7 of module M00053.
(2) dUDP <=> dUTP. Reaction R02331 (ndk), as in step 8 of module M00053.
(3) dUTP <=> dUMP. dUTP + H2O <=> dUMP + Diphosphate (R02100, EC 3.6.1.23). Catalysed by dUTP diphosphatase: dut (NHP190012_13060).
(4) dUMP <=> dTMP. 5,10-Methylenetetrahydrofolate + dUMP + NADPH + H+ <=> Tetrahydrofolate + dTMP + NADP+ (R06613, EC 2.1.1.148). Catalysed by thymidylate synthase (FAD): thyX (NHP190012_06800).
(5) dTMP <=> dTDP. ATP + dTMP <=> ADP + dTDP (R02094, EC 2.7.4.9). Catalysed by dTMP kinase: tmk (NHP190012_01590).
(6) dTDP <=> dTTP. ATP + dTDP <=> ADP + dTTP (R02093, EC 2.7.4.6). Catalysed by nucleoside-diphosphate kinase: ndk.

[UDP-MurNAc biosynthesis, Fru-6P => UDP-MurNAc (module M00995, complete in this genome)]
(1) D-Fructose 6-phosphate <=> D-Glucosamine 6-phosphate. Reaction R00768.
(2) D-Glucosamine 6-phosphate <=> alpha-D-Glucosamine 1-phosphate. alpha-D-Glucosamine 1-phosphate <=> D-Glucosamine 6-phosphate (R02060, EC 5.4.2.10). Catalysed by phosphoglucosamine mutase: glmM (NHP190012_13460).
(3) alpha-D-Glucosamine 1-phosphate <=> N-Acetyl-alpha-D-glucosamine 1-phosphate. Acetyl-CoA + alpha-D-Glucosamine 1-phosphate <=> CoA + N-Acetyl-alpha-D-glucosamine 1-phosphate (R05332, EC 2.3.1.157). Catalysed by bifunctional UDP-N-acetylglucosamine pyrophosphorylase / glucosamine-1-phosphate N-acetyltransferase: glmU (NHP190012_12940).
(4) N-Acetyl-alpha-D-glucosamine 1-phosphate <=> UDP-N-acetyl-alpha-D-glucosamine. UTP + N-Acetyl-alpha-D-glucosamine 1-phosphate <=> Diphosphate + UDP-N-acetyl-alpha-D-glucosamine (R00416, EC 2.7.7.23). Catalysed by bifunctional UDP-N-acetylglucosamine pyrophosphorylase / glucosamine-1-phosphate N-acetyltransferase: glmU.
(5) UDP-N-acetyl-alpha-D-glucosamine <=> UDP-N-acetyl-3-(1-carboxyvinyl)-D-glucosamine. Phosphoenolpyruvate + UDP-N-acetyl-alpha-D-glucosamine <=> UDP-N-acetyl-3-(1-carboxyvinyl)-D-glucosamine + Orthophosphate (R00660, EC 2.5.1.7). Catalysed by UDP-N-acetylglucosamine 1-carboxyvinyltransferase: NHP190012_13100.
(6) UDP-N-acetyl-3-(1-carboxyvinyl)-D-glucosamine <=> UDP-N-acetylmuramate. UDP-N-acetylmuramate + NAD+ <=> UDP-N-acetyl-3-(1-carboxyvinyl)-D-glucosamine + NADH + H+ (R03191, EC 1.3.1.98). Catalysed by UDP-N-acetylmuramate dehydrogenase: murB (NHP190012_06050). Alternatively: UDP-N-acetylmuramate + NADP+ <=> UDP-N-acetyl-3-(1-carboxyvinyl)-D-glucosamine + NADPH + H+ (R03192, EC 1.3.1.98). Catalysed by UDP-N-acetylmuramate dehydrogenase: murB.

[PreQ1 biosynthesis, GTP => 7-Aminomethyl-7-deazaguanine (module M00988, complete in this genome)]
(1) GTP <=> Formamidopyrimidine nucleoside triphosphate. GTP + H2O <=> Formamidopyrimidine nucleoside triphosphate (R00428, EC 3.5.4.16). Catalysed by GTP cyclohydrolase IA: folE (NHP190012_04280).
(2) Formamidopyrimidine nucleoside triphosphate <=> 2,5-Diaminopyrimidine nucleoside triphosphate. Formamidopyrimidine nucleoside triphosphate + H2O <=> 2,5-Diaminopyrimidine nucleoside triphosphate + Formate (R05046, EC 3.5.4.16). Catalysed by GTP cyclohydrolase IA: folE.
(3) 2,5-Diaminopyrimidine nucleoside triphosphate <=> 2,5-Diamino-6-(5'-triphosphoryl-3',4'-trihydroxy-2'-oxopentyl)-amino-4-oxopyrimidine (R05048, EC 3.5.4.16). Catalysed by GTP cyclohydrolase IA: folE.
(4) 2,5-Diamino-6-(5'-triphosphoryl-3',4'-trihydroxy-2'-oxopentyl)-amino-4-oxopyrimidine <=> 7,8-Dihydroneopterin 3'-triphosphate. 7,8-Dihydroneopterin 3'-triphosphate + H2O <=> 2,5-Diamino-6-(5'-triphosphoryl-3',4'-trihydroxy-2'-oxopentyl)-amino-4-oxopyrimidine (R04639, EC 3.5.4.16). Catalysed by GTP cyclohydrolase IA: folE.
(5) 7,8-Dihydroneopterin 3'-triphosphate <=> 6-Carboxy-5,6,7,8-tetrahydropterin. Reaction R09959.
(6) 6-Carboxy-5,6,7,8-tetrahydropterin <=> 7-Carboxy-7-carbaguanine. Reaction R10002.
(7) 7-Carboxy-7-carbaguanine <=> 7-Cyano-7-carbaguanine. 2 ATP + Ammonia + 7-Carboxy-7-carbaguanine <=> 2 AMP + 2 Diphosphate + 7-Cyano-7-carbaguanine (R09978, EC 6.3.4.20). Catalysed by 7-cyano-7-deazaguanine synthase: exsB (NHP190012_15310).
(8) 7-Cyano-7-carbaguanine <=> 7-Aminomethyl-7-carbaguanine. 7-Aminomethyl-7-carbaguanine + 2 NADP+ <=> 7-Cyano-7-carbaguanine + 2 NADPH + 2 H+ (R07605, EC 1.7.1.13). Catalysed by 7-cyano-7-deazaguanine reductase: queF (NHP190012_13800).

[Guanine ribonucleotide biosynthesis, IMP => GDP,GTP (module M00050, complete in this genome)]
(1) IMP <=> Xanthosine 5'-phosphate. IMP + NAD+ + H2O <=> Xanthosine 5'-phosphate + NADH + H+ (R01130, EC 1.1.1.205). Catalysed by IMP dehydrogenase: guaB (NHP190012_10890).
(2) Xanthosine 5'-phosphate <=> GMP. ATP + Xanthosine 5'-phosphate + Ammonia <=> AMP + Diphosphate + GMP (R01230, EC 6.3.5.2). Catalysed by GMP synthase (glutamine-hydrolysing): guaA (NHP190012_03400). Alternatively: ATP + Xanthosine 5'-phosphate + L-Glutamine + H2O <=> AMP + Diphosphate + GMP + L-Glutamate (R01231, EC 6.3.5.2). Catalysed by GMP synthase (glutamine-hydrolysing): guaA.
(3) GMP <=> GDP. ATP + GMP <=> ADP + GDP (R00332, EC 2.7.4.8). Catalysed by guanylate kinase: gmk (NHP190012_07570).
(4) GDP <=> GTP. ATP + GDP <=> ADP + GTP (R00330, EC 2.7.4.6). Catalysed by nucleoside-diphosphate kinase: ndk.

[ADP-LDmanHep biosynthesis, sedoheptulose-7P => ADP-LDmanHep (module M00064, complete in this genome)]
(1) Sedoheptulose 7-phosphate <=> D-glycero-beta-D-manno-Heptose 7-phosphate (R05645, EC 5.3.1.28). Catalysed by D-sedoheptulose 7-phosphate isomerase: gmhA (NHP190012_12980).
(2) D-glycero-beta-D-manno-Heptose 7-phosphate <=> D-glycero-beta-D-manno-Heptose 1,7-bisphosphate. ATP + D-glycero-beta-D-manno-Heptose 7-phosphate <=> ADP + D-glycero-beta-D-manno-Heptose 1,7-bisphosphate (R05646, EC 2.7.1.167). Catalysed by D-beta-D-heptose 7-phosphate kinase / D-beta-D-heptose 1-phosphate adenosyltransferase: hldE (NHP190012_12990).
(3) D-glycero-beta-D-manno-Heptose 1,7-bisphosphate <=> D-glycero-beta-D-manno-Heptose 1-phosphate. D-glycero-beta-D-manno-Heptose 1,7-bisphosphate + H2O <=> D-glycero-beta-D-manno-Heptose 1-phosphate + Orthophosphate (R05647, EC 3.1.3.82). Catalysed by D-glycero-D-manno-heptose 1,7-bisphosphate phosphatase: gmhB (NHP190012_13010).
(4) D-glycero-beta-D-manno-Heptose 1-phosphate <=> ADP-D-glycero-beta-D-manno-heptose. ATP + D-glycero-beta-D-manno-Heptose 1-phosphate <=> Diphosphate + ADP-D-glycero-beta-D-manno-heptose (R05644, EC 2.7.7.70). Catalysed by D-beta-D-heptose 7-phosphate kinase / D-beta-D-heptose 1-phosphate adenosyltransferase: hldE.
(5) ADP-D-glycero-beta-D-manno-heptose <=> ADP-L-glycero-beta-D-manno-heptose (R05176, EC 5.1.3.20). Catalysed by ADP-L-glycero-D-manno-heptose 6-epimerase: rfaD (NHP190012_13000).

[Pentose phosphate pathway, non-oxidative phase, fructose-6P => ribose-5P (module M00007, complete in this genome)]
(1) D-Fructose 6-phosphate + D-Glyceraldehyde 3-phosphate <=> D-Erythrose 4-phosphate + D-Xylulose 5-phosphate (R01067, EC 2.2.1.1). Catalysed by transketolase: tktA (NHP190012_14040).
(2) D-Erythrose 4-phosphate + D-Fructose 6-phosphate <=> Sedoheptulose 7-phosphate + D-Glyceraldehyde 3-phosphate. Sedoheptulose 7-phosphate + D-Glyceraldehyde 3-phosphate <=> D-Erythrose 4-phosphate + D-Fructose 6-phosphate (R08575, EC 2.2.1.2). Catalysed by transaldolase: tal (NHP190012_06620).
(3) Sedoheptulose 7-phosphate + D-Glyceraldehyde 3-phosphate <=> D-Ribose 5-phosphate + D-Xylulose 5-phosphate (R01641, EC 2.2.1.1). Catalysed by transketolase: tktA.
(4) D-Xylulose 5-phosphate <=> D-Ribulose 5-phosphate. D-Ribulose 5-phosphate <=> D-Xylulose 5-phosphate (R01529, EC 5.1.3.1). Catalysed by ribulose-phosphate 3-epimerase: rpe (NHP190012_02330).
(5) D-Ribulose 5-phosphate <=> D-Ribose 5-phosphate. D-Ribose 5-phosphate <=> D-Ribulose 5-phosphate (R01056, EC 5.3.1.6). Catalysed by ribose 5-phosphate isomerase B: lacA (NHP190012_03140).

[Biotin biosynthesis, pimeloyl-ACP/CoA => biotin (module M00123, complete in this genome)]
(1) Pimeloyl-[acyl-carrier protein] <=> 8-Amino-7-oxononanoate. Pimeloyl-[acyl-carrier protein] + L-Alanine <=> 8-Amino-7-oxononanoate + Acyl-carrier protein + CO2 (R10124, EC 2.3.1.47). Catalysed by 8-amino-7-oxononanoate synthase: bioF (NHP190012_07690).
(2) New starting compound: Pimeloyl-CoA <=> 8-Amino-7-oxononanoate. Pimeloyl-CoA + L-Alanine <=> 8-Amino-7-oxononanoate + CoA + CO2 (R03210, EC 2.3.1.47). Catalysed by 8-amino-7-oxononanoate synthase: bioF.
(3) 8-Amino-7-oxononanoate <=> 7,8-Diaminononanoate. S-Adenosyl-L-methionine + 8-Amino-7-oxononanoate <=> S-Adenosyl-4-methylthio-2-oxobutanoate + 7,8-Diaminononanoate (R03231, EC 2.6.1.62). Catalysed by adenosylmethionine---8-amino-7-oxononanoate aminotransferase: bioA (NHP190012_12540).
(4) 7,8-Diaminononanoate <=> Dethiobiotin. ATP + 7,8-Diaminononanoate + CO2 <=> ADP + Orthophosphate + Dethiobiotin (R03182, EC 6.3.3.3). Catalysed by dethiobiotin synthetase: bioD (NHP190012_02010).
(5) Dethiobiotin <=> Biotin. Dethiobiotin + Sulfur donor + 2 S-Adenosyl-L-methionine + 2 e- + 2 H+ <=> Biotin + 2 L-Methionine + 2 5'-Deoxyadenosine (R01078, EC 2.8.1.6). Catalysed by biotin synthase: bioB (NHP190012_04760).

[Tryptophan biosynthesis, chorismate => tryptophan (module M00023, complete in this genome)]
(1) Chorismate <=> Anthranilate. Chorismate + Ammonia <=> Anthranilate + Pyruvate + H2O (R00985, EC 4.1.3.27). Catalysed by anthranilate synthase component II: trpG (NHP190012_02480). Alternatively: Chorismate + L-Glutamine <=> Anthranilate + Pyruvate + L-Glutamate (R00986, EC 4.1.3.27). Catalysed by anthranilate synthase component II: trpG.
(2) Anthranilate <=> N-(5-Phospho-D-ribosyl)anthranilate. Reaction R01073.
(3) N-(5-Phospho-D-ribosyl)anthranilate <=> 1-(2-Carboxyphenylamino)-1-deoxy-D-ribulose 5-phosphate. Reaction R03509.
(4) 1-(2-Carboxyphenylamino)-1-deoxy-D-ribulose 5-phosphate <=> Indoleglycerol phosphate. 1-(2-Carboxyphenylamino)-1-deoxy-D-ribulose 5-phosphate <=> Indoleglycerol phosphate + CO2 + H2O (R03508, EC 4.1.1.48). Catalysed by indole-3-glycerol phosphate synthase: trpC_1 (NHP190012_09050).
(5) Indoleglycerol phosphate <=> L-Tryptophan. L-Serine + Indoleglycerol phosphate <=> L-Tryptophan + D-Glyceraldehyde 3-phosphate + H2O (R02722, EC 4.2.1.20). Catalysed by tryptophan synthase alpha chain: trpA (NHP190012_07350).

[GABA (gamma-Aminobutyrate) shunt (module M00027, complete in this genome)]
(1) L-Glutamate <=> 4-Aminobutanoate. L-Glutamate <=> 4-Aminobutanoate + CO2 (R00261, EC 4.1.1.15). Catalysed by glutamate decarboxylase: gadB (NHP190012_15350).
(2) 4-Aminobutanoate <=> Succinate semialdehyde. 4-Aminobutanoate + 2-Oxoglutarate <=> Succinate semialdehyde + L-Glutamate (R01648, EC 2.6.1.19). Catalysed by 4-aminobutyrate aminotransferase: puuE (NHP190012_03680).
(3) Succinate semialdehyde <=> Succinate. Succinate semialdehyde + NAD+ + H2O <=> Succinate + NADH + H+ (R00713, EC 1.2.1.16). Catalysed by succinate-semialdehyde dehydrogenase / glutarate-semialdehyde dehydrogenase: gabD (NHP190012_03670). Alternatively: Succinate semialdehyde + NADP+ + H2O <=> Succinate + NADPH + H+ (R00714, EC 1.2.1.16, 1.2.1.79). Catalysed by succinate-semialdehyde dehydrogenase / glutarate-semialdehyde dehydrogenase: gabD.

[Entner-Doudoroff pathway, glucose-6P => glyceraldehyde-3P + pyruvate (module M00008, complete in this genome)]
(1) beta-D-Glucose 6-phosphate <=> D-Glucono-1,5-lactone 6-phosphate. beta-D-Glucose 6-phosphate + NADP+ <=> D-Glucono-1,5-lactone 6-phosphate + NADPH + H+ (R02736, EC 1.1.1.363, 1.1.1.49). Catalysed by glucose-6-phosphate 1-dehydrogenase: zwf (NHP190012_11700).
(2) D-Glucono-1,5-lactone 6-phosphate <=> 6-Phospho-D-gluconate. D-Glucono-1,5-lactone 6-phosphate + H2O <=> 6-Phospho-D-gluconate (R02035, EC 3.1.1.31). Catalysed by 6-phosphogluconolactonase: pgl (NHP190012_11710).
(3) 6-Phospho-D-gluconate <=> 2-Dehydro-3-deoxy-6-phospho-D-gluconate. 6-Phospho-D-gluconate <=> 2-Dehydro-3-deoxy-6-phospho-D-gluconate + H2O (R02036, EC 4.2.1.12). Catalysed by phosphogluconate dehydratase: edd (NHP190012_11690).
(4) 2-Dehydro-3-deoxy-6-phospho-D-gluconate <=> D-Glyceraldehyde 3-phosphate + Pyruvate (R05605, EC 4.1.2.14). Catalysed by 2-dehydro-3-deoxyphosphogluconate aldolase / (4S)-4-hydroxy-2-oxoglutarate aldolase: eda (NHP190012_11680).

[Adenine ribonucleotide biosynthesis, IMP => ADP,ATP (module M00049, complete in this genome)]
(1) IMP <=> N6-(1,2-Dicarboxyethyl)-AMP. Reaction R01135.
(2) N6-(1,2-Dicarboxyethyl)-AMP <=> AMP. N6-(1,2-Dicarboxyethyl)-AMP <=> Fumarate + AMP (R01083, EC 4.3.2.2). Catalysed by adenylosuccinate lyase: purB (NHP190012_07080).
(3) AMP <=> ADP. ATP + AMP <=> 2 ADP (R00127, EC 2.7.4.3). Catalysed by adenylate kinase: adk (NHP190012_02530).
(4) ADP <=> ATP. ATP + NDP <=> ADP + Nucleoside triphosphate (R00331, EC 2.7.4.6). Catalysed by nucleoside-diphosphate kinase: ndk.

[UDP-Glc biosynthesis, Glc => UDP-Glc (module M00549, complete in this genome)]
(1) alpha-D-Glucose <=> alpha-D-Glucose 6-phosphate. ATP + alpha-D-Glucose <=> ADP + alpha-D-Glucose 6-phosphate (R01786, EC 2.7.1.2). Catalysed by glucokinase: glk (NHP190012_11720).
(2) alpha-D-Glucose 6-phosphate <=> D-Glucose 1-phosphate. D-Glucose 1-phosphate <=> alpha-D-Glucose 6-phosphate (R00959, EC 5.4.2.2). Catalysed by phosphomannomutase / phosphoglucomutase: algC (NHP190012_03490).
(3) D-Glucose 1-phosphate <=> UDP-glucose. UTP + D-Glucose 1-phosphate <=> Diphosphate + UDP-glucose (R00289, EC 2.7.7.9). Catalysed by UTP--glucose-1-phosphate uridylyltransferase: galU (NHP190012_13130).

[Phosphatidylethanolamine (PE) biosynthesis, PA => PS => PE (module M00093, complete in this genome)]
(1) Phosphatidate <=> CDP-diacylglycerol. CTP + Phosphatidate <=> Diphosphate + CDP-diacylglycerol (R01799, EC 2.7.7.41). Catalysed by phosphatidate cytidylyltransferase: cdsA (NHP190012_01880).
(2) CDP-diacylglycerol <=> Phosphatidylserine. CDP-diacylglycerol + L-Serine <=> CMP + Phosphatidylserine (R01800, EC 2.7.8.8). Catalysed by CDP-diacylglycerol---serine O-phosphatidyltransferase: pssA (NHP190012_10320).
(3) Phosphatidylserine <=> Phosphatidylethanolamine. Phosphatidylserine <=> Phosphatidylethanolamine + CO2 (R02055, EC 4.1.1.65). Catalysed by phosphatidylserine decarboxylase: psd (NHP190012_01260).

[Cysteine biosynthesis, serine => cysteine (module M00021, complete in this genome)]
(1) L-Serine <=> O-Acetyl-L-serine. L-Serine + Acetyl-CoA <=> O-Acetyl-L-serine + CoA (R00586, EC 2.3.1.30). Catalysed by serine O-acetyltransferase: cysE (NHP190012_14960).
(2) O-Acetyl-L-serine + Hydrogen sulfide <=> L-Cysteine. O-Acetyl-L-serine + Hydrogen sulfide <=> L-Cysteine + Acetate (R00897, EC 2.5.1.47). Catalysed by cysteine synthase: cysK_1 (NHP190012_04160), cysK_2 (NHP190012_14970).

[Proline degradation, proline => glutamate (module M00970, complete in this genome)]
(1) L-Proline <=> (S)-1-Pyrroline-5-carboxylate. L-Proline + Quinone <=> (S)-1-Pyrroline-5-carboxylate + Hydroquinone (R01253, EC 1.5.5.2). Catalysed by RHH-type transcriptional regulator, proline utilization regulon repressor / proline dehydrogenase / delta 1-pyrroline-5-carboxylate dehydrogenase: putA (NHP190012_07410).
(2) (S)-1-Pyrroline-5-carboxylate <=> L-Glutamate 5-semialdehyde. L-Glutamate 5-semialdehyde <=> (S)-1-Pyrroline-5-carboxylate + H2O (R03314). Non-enzymatic.
(3) L-Glutamate 5-semialdehyde <=> L-Glutamate. L-Glutamate 5-semialdehyde + NADP+ + H2O <=> L-Glutamate + NADPH + H+ (R13148, EC 1.2.1.88). Catalysed by RHH-type transcriptional regulator, proline utilization regulon repressor / proline dehydrogenase / delta 1-pyrroline-5-carboxylate dehydrogenase: putA.

[Citrate cycle (TCA cycle, Krebs cycle) (module M00009, partly present)]
(1) Acetyl-CoA + Oxaloacetate <=> Citrate. Reaction R00351 (gltA), as in step 1 of module M00010.
(2) Citrate <=> Isocitrate. Reaction R01325 (acnB), as in step 2 of module M00010. Then: Reaction R01900 (acnB), as in step 2 of module M00010. Alternatively: Reaction R01324 (acnB), as in step 2 of module M00010.
(3) Isocitrate <=> 2-Oxoglutarate. Reaction R01899 (icd), as in step 3 of module M00010. Then: Reaction R00268 (icd), as in step 3 of module M00010. Alternatively: Reaction R00267 (icd), as in step 3 of module M00010.
(4) 2-Oxoglutarate + Enzyme N6-(lipoyl)lysine => [Dihydrolipoyllysine-residue succinyltransferase] S-succinyldihydrolipoyllysine. Reaction R00621 then R03316 or R01700.
(5) [Dihydrolipoyllysine-residue succinyltransferase] S-succinyldihydrolipoyllysine => Succinyl-CoA + Enzyme N6-(dihydrolipoyl)lysine. Reaction R02570.
(6) Enzyme N6-(dihydrolipoyl)lysine <=> Enzyme N6-(lipoyl)lysine. Reaction R07618.
- Alternative to steps 4-5: 2-Oxoglutarate <=> Succinyl-CoA. 2 Reduced ferredoxin + Succinyl-CoA + CO2 + 2 H+ <=> 2 Oxidized ferredoxin + 2-Oxoglutarate + CoA (R01197, EC 1.2.7.11, 1.2.7.3). Catalysed by 2-oxoglutarate/2-oxoacid ferredoxin oxidoreductase subunit alpha: oorA (NHP190012_14500); 2-oxoglutarate/2-oxoacid ferredoxin oxidoreductase subunit beta: oorB (NHP190012_14510); 2-oxoglutarate ferredoxin oxidoreductase subunit delta: oorD (NHP190012_14490); 2-oxoglutarate ferredoxin oxidoreductase subunit gamma: oorC (NHP190012_14520).
(7) Succinyl-CoA <=> Succinate. Reaction R00405 or R00432 or R00727 or R10343.
(8) Succinate <=> Fumarate. Quinone + Succinate <=> Hydroquinone + Fumarate (R02164, EC 1.3.5.1). Catalysed by succinate dehydrogenase flavoprotein subunit: frdA (NHP190012_06370); succinate dehydrogenase iron-sulfur subunit: frdB (NHP190012_06360); succinate dehydrogenase subunit C: frdC (NHP190012_06380).
(9) Fumarate <=> (S)-Malate. (S)-Malate <=> Fumarate + H2O (R01082, EC 4.2.1.2). Catalysed by fumarate hydratase, class II: fumC (NHP190012_10410).
(10) (S)-Malate <=> Oxaloacetate. (S)-Malate + Quinone <=> Oxaloacetate + Hydroquinone (R00361, EC 1.1.5.4). Catalysed by malate dehydrogenase (quinone): mqo_2 (NHP190012_06060).

[Reductive pentose phosphate cycle (Calvin cycle) (module M00165, partly present)]
(1) CO2 + D-Ribulose 1,5-bisphosphate <=> 3-Phospho-D-glycerate. Reaction R00024.
(2) 3-Phospho-D-glycerate <=> 3-Phospho-D-glyceroyl phosphate. ATP + 3-Phospho-D-glycerate <=> ADP + 3-Phospho-D-glyceroyl phosphate (R01512, EC 2.7.2.3). Catalysed by phosphoglycerate kinase: pgk (NHP190012_02410).
(3) 3-Phospho-D-glyceroyl phosphate <=> D-Glyceraldehyde 3-phosphate. D-Glyceraldehyde 3-phosphate + Orthophosphate + NAD+ <=> 3-Phospho-D-glyceroyl phosphate + NADH + H+ (R01061, EC 1.2.1.12). Catalysed by glyceraldehyde 3-phosphate dehydrogenase (phosphorylating): gap (NHP190012_02420).
(4) D-Glyceraldehyde 3-phosphate <=> Glycerone phosphate (R01015, EC 5.3.1.1). Catalysed by triosephosphate isomerase (TIM): tpiA (NHP190012_06390).
(5) D-Glyceraldehyde 3-phosphate + Glycerone phosphate <=> D-Fructose 1,6-bisphosphate. D-Fructose 1,6-bisphosphate <=> Glycerone phosphate + D-Glyceraldehyde 3-phosphate (R01068, EC 4.1.2.13). Catalysed by fructose-bisphosphate aldolase, class II: fba (NHP190012_06510).
(6) D-Fructose 1,6-bisphosphate <=> D-Fructose 6-phosphate. D-Fructose 1,6-bisphosphate + H2O <=> D-Fructose 6-phosphate + Orthophosphate (R00762, EC 3.1.3.11). Catalysed by fructose-1,6-bisphosphatase I: fbp (NHP190012_01840).
(7) D-Fructose 6-phosphate + D-Glyceraldehyde 3-phosphate <=> D-Erythrose 4-phosphate + D-Xylulose 5-phosphate. Reaction R01067 (tktA), as in step 1 of module M00007.
(8) D-Erythrose 4-phosphate + Glycerone phosphate <=> Sedoheptulose 1,7-bisphosphate. Sedoheptulose 1,7-bisphosphate <=> Glycerone phosphate + D-Erythrose 4-phosphate (R01829, EC 4.1.2.13). Catalysed by fructose-bisphosphate aldolase, class II: fba.
(9) From the product of step 7: D-Erythrose 4-phosphate + D-Fructose 6-phosphate <=> Sedoheptulose 7-phosphate + D-Glyceraldehyde 3-phosphate. Reaction R08575 (tal), as in step 2 of module M00007.
(10) From the product of step 8: Sedoheptulose 1,7-bisphosphate <=> Sedoheptulose 7-phosphate. Reaction R01845.
(11) Sedoheptulose 7-phosphate + D-Glyceraldehyde 3-phosphate <=> D-Ribose 5-phosphate + D-Xylulose 5-phosphate. Reaction R01641 (tktA), as in step 3 of module M00007.
(12) D-Ribose 5-phosphate <=> D-Ribulose 5-phosphate. Reaction R01056 (lacA), as in step 5 of module M00007.
(13) From the product of step 11: D-Xylulose 5-phosphate <=> D-Ribulose 5-phosphate. Reaction R01529 (rpe), as in step 4 of module M00007.
(14) D-Ribulose 5-phosphate <=> D-Ribulose 1,5-bisphosphate. Reaction R01523.

[Pentose phosphate pathway (Pentose phosphate cycle) (module M00004, partly present)]
(1) beta-D-Glucose 6-phosphate <=> D-Glucono-1,5-lactone 6-phosphate. Reaction R02736 (zwf), as in step 1 of module M00008. Alternatively: beta-D-Glucose 6-phosphate + NAD+ <=> D-Glucono-1,5-lactone 6-phosphate + NADH + H+ (R10907, EC 1.1.1.363). Catalysed by glucose-6-phosphate 1-dehydrogenase: zwf.
(2) D-Glucono-1,5-lactone 6-phosphate <=> 6-Phospho-D-gluconate. Reaction R02035 (pgl), as in step 2 of module M00008.
(3) 6-Phospho-D-gluconate <=> D-Ribulose 5-phosphate. Reaction R01528 or R10221.
(4) D-Ribulose 5-phosphate <=> D-Xylulose 5-phosphate. Reaction R01529 (rpe), as in step 4 of module M00007.
(5) From the product of step 3: D-Ribulose 5-phosphate <=> D-Ribose 5-phosphate. Reaction R01056 (lacA), as in step 5 of module M00007.
(6) D-Ribose 5-phosphate + D-Xylulose 5-phosphate <=> Sedoheptulose 7-phosphate + D-Glyceraldehyde 3-phosphate. Reaction R01641 (tktA), as in step 3 of module M00007.
(7) Sedoheptulose 7-phosphate + D-Glyceraldehyde 3-phosphate <=> D-Erythrose 4-phosphate + D-Fructose 6-phosphate. Reaction R08575 (tal), as in step 2 of module M00007.
(8) D-Erythrose 4-phosphate + D-Xylulose 5-phosphate <=> D-Fructose 6-phosphate + D-Glyceraldehyde 3-phosphate. Reaction R01067 (tktA), as in step 1 of module M00007.
(9) D-Fructose 6-phosphate <=> alpha-D-Glucose 6-phosphate. alpha-D-Glucose 6-phosphate <=> D-Fructose 6-phosphate (R13199, EC 5.3.1.9). Catalysed by glucose-6-phosphate isomerase: pgi (NHP190012_11730).
(10) alpha-D-Glucose 6-phosphate <=> beta-D-Glucose 6-phosphate (R02739, EC 5.3.1.9). Catalysed by glucose-6-phosphate isomerase: pgi.

[Tetrahydrofolate biosynthesis, GTP => THF (module M00126, partly present)]
(1) GTP <=> Formamidopyrimidine nucleoside triphosphate. Reaction R00428 (folE), as in step 1 of module M00988.
(2) Formamidopyrimidine nucleoside triphosphate <=> 2,5-Diaminopyrimidine nucleoside triphosphate. Reaction R05046 (folE), as in step 2 of module M00988.
(3) 2,5-Diaminopyrimidine nucleoside triphosphate <=> 2,5-Diamino-6-(5'-triphosphoryl-3',4'-trihydroxy-2'-oxopentyl)-amino-4-oxopyrimidine. Reaction R05048 (folE), as in step 3 of module M00988.
(4) 2,5-Diamino-6-(5'-triphosphoryl-3',4'-trihydroxy-2'-oxopentyl)-amino-4-oxopyrimidine <=> 7,8-Dihydroneopterin 3'-triphosphate. Reaction R04639 (folE), as in step 4 of module M00988.
(5) 7,8-Dihydroneopterin 3'-triphosphate <=> Dihydroneopterin phosphate. Reaction R04638.
(6) Dihydroneopterin phosphate <=> 7,8-Dihydroneopterin. Reaction R04621.
(7) 7,8-Dihydroneopterin <=> 6-(Hydroxymethyl)-7,8-dihydropterin. 7,8-Dihydroneopterin <=> Glycolaldehyde + 6-(Hydroxymethyl)-7,8-dihydropterin (R03504, EC 4.1.2.25). Catalysed by 7,8-dihydroneopterin aldolase/epimerase/oxygenase: NHP190012_08770.
